A KEGG organism pathway
Organism: Streptomyces sp. CMC78 (Prokaryotes > Bacteria > Actinomycetota > Streptomyces)
Genes are placed on KEGG's reference pathway by orthology. The organism may not use every step.
Only part of this genome's gene assignments is listed here.

Genes
  ligA_1 (SCMC78_08530): DNA ligase (NAD+) [K01972; EC 6.5.1.2]
  ligA_2 (SCMC78_18130): DNA ligase (NAD+) [K01972; EC 6.5.1.2]
  dnaE (SCMC78_56980): DNA polymerase III subunit alpha [K02337; EC 2.7.7.7]
  dnaN_1 (SCMC78_32850): DNA polymerase III subunit beta [K02338; EC 2.7.7.7]
  dnaN_2 (SCMC78_36360): DNA polymerase III subunit beta [K02338; EC 2.7.7.7]
  SCMC78_11900: 3'-5' exonuclease [K02342; EC 2.7.7.7]
  SCMC78_59390: DEDDh family exonuclease [K02342; EC 2.7.7.7]
  xseA (SCMC78_23170): exodeoxyribonuclease VII large subunit [K03601; EC 3.1.11.6]
  SCMC78_21590: ATP-dependent DNA helicase [K03657; EC 5.6.2.4]

The pathway described above: Mismatch repair - Streptomyces sp. CMC78
KEGG pathway stcm03430
Class: Genetic Information Processing > Replication and repair
